One subsystem of AGORA2 Staphylococcus aureus M0978, a genome-scale metabolic model of Staphylococcus aureus M0978, version 2.01: 6 reactions and 6 genes.

1. D-Fructose 1-Phosphate D-Glyceraldehyde-3-Phosphate-Lyase, EC 4.1.2.13
   D-Fructose 1-phosphate <=> Dihydroxyacetone phosphate + D-Glyceraldehyde  (cytosol)
   Genes: WUO_RS12785

2. Hexokinase (D-Mannose:ATP), EC 2.7.1.1, 2.7.1.7
   ATP + D-Mannose => ADP + H+ + D-Mannose 6-phosphate  (cytosol)

3. Mannose-6-Phosphate Isomerase, EC 5.3.1.8
   D-Mannose 6-phosphate <=> D-Fructose 6-phosphate  (cytosol)
   Genes: WUO_RS15320 or WUO_RS12875

4. mannitol-1-phosphate 5-dehydrogenase, EC 1.1.1.17
   D-Mannitol 1-phosphate + NAD+ <=> D-Fructose 6-phosphate + H+ + NADH  (cytosol)
   Genes: WUO_RS12930

5. Phosphomannomutase, EC 5.4.2.8
   D-Mannose 1-phosphate <=> D-Mannose 6-phosphate  (cytosol)
   Genes: WUO_RS14575

6. Hexokinase (D-Fructose:ATP), EC 2.7.1.1, 2.7.1.4
   ATP + D-Fructose => ADP + D-Fructose 6-phosphate + H+  (cytosol)
   Genes: WUO_RS12340

Subsystem: Fructose and mannose metabolism